One subsystem of iJL208 with inactive CHTNDAe (jclachance/iJL208), a genome-scale metabolic model of an organism or community that the file does not name: 11 reactions and 13 genes.

- H2O + Sucrose 6-phosphate → D-Fructose + D-Glucose 6-phosphate in the cytosol. Beta-fructofuranosidase (EC 3.2.1.26), encoded by Mfl515 or Mfl526.
- ATP + D-Fructose → ADP + D-Fructose 6-phosphate + H+ in the cytosol. hexokinase (D-fructose:ATP) (EC 2.7.1.1, 2.7.1.4), encoded by Mfl514.
- Chitin monomer C8H13NO5 + 3 H2O → 3 Acetate + Chitosan C6H11NO4 + 3 H+ in the extracellular space. CHTDNAe, encoded by Mfl558. Closed in the default model.
- Chitosan C6H11NO4 + 2 H2O ⇌ 3 D-Glucosamine in the extracellular space. CHTONASEe, encoded by Mfl347 or Mfl446.
- 6,7-Dihydropteridine + 3 H+ + NADPH → NADP+ + 5,6,7,8-tetrahydropteridine in the cytosol. Putative dihydropteridine reductase, bounds at 0 (EC 1.5.1.34), encoded by Mfl289. Closed in the default model.
- D-Glucosamine 6-phosphate + H2O → D-Fructose 6-phosphate + Ammonium in the cytosol. Glucosamine-6-phosphate deaminase (EC 3.5.99.6), encoded by Mfl031.
- 2-Deoxy-D-ribose 1-phosphate ⇌ 2-Deoxy-D-ribose 5-phosphate in the cytosol. Phosphopentomutase 2 (deoxyribose) (EC 5.4.2.7), encoded by Mfl120.
- 2-Deoxy-D-ribose 5-phosphate → Acetaldehyde + Glyceraldehyde 3-phosphate in the cytosol. deoxyribose-phosphate aldolase (EC 4.1.2.4), encoded by Mfl121 or Mfl639.
- ATP + D-Ribose → ADP + H+ + alpha-D-Ribose 5-phosphate in the cytosol. ribokinase (EC 2.7.1.15), encoded by rbsK [Mfl642].
- alpha-D-Ribose 5-phosphate ⇌ alpha-D-Ribose 1-phosphate in the cytosol. Phosphopentomutase (EC 5.4.2, 5.4.2.2, 5.4.2.7), encoded by Mfl120.
- H2O + alpha,alpha'-Trehalose 6-phosphate → D-Glucose 6-phosphate + D-Glucose in the cytosol. trehalose-6-phosphate hydrolase (EC 3.2.1.122, 3.2.1.93), encoded by Mfl499.

Subsystem: Alternate Carbon Metabolism